beta-Alanine metabolism in Zea mays
Subsystem of v1 (niazchebuet/mazie_CH), a genome-scale metabolic model of Zea mays. It holds 44 reactions and 29 genes.
The model file names no subsystems; reactions are grouped by the subsystem or pathway that their identifiers have in BiGG, VMH, KEGG or MetaCyc, so a group may be only a fragment of its pathway.

1. malonyl-CoA carboxy-lyase (acetyl-CoA-forming)
   CO2 + Acetyl-CoA -> Malonyl-CoA  ( Bundle sheath plastid)
   Genes: LOC103647398 [GRMZM2G043501]

2. malonyl-CoA carboxy-lyase (acetyl-CoA-forming)
   Malonyl-CoA -> Acetyl-CoA + CO2  ( Mesophyll plastid)
   Genes: LOC103647398 [GRMZM2G043501]

3. L-aspartate 1-carboxy-lyase (beta-alanine-forming)
   L-Aspartate -> B-Alanine + CO2  ( Bundle sheath cytosol)
   Genes: GRMZM2G055452

4. L-aspartate 1-carboxy-lyase (beta-alanine-forming)
   L-Aspartate -> CO2 + B-Alanine  ( Bundle sheath mitochondria)
   Genes: GRMZM2G055452

5. beta-alanine 2-oxoglutarate aminotransferase
   2-Ketoglutarate + B-Alanine <-> Glt + 3-Oxopropanoate  ( Bundle sheath mitochondria)
   Genes: GRMZM5G891209

6. 3-Oxopropanoate NAD+ oxidoreductase (decarboxylating, CoA-acetylating)
   NAD + CoA + 3-Oxopropanoate -> H+ + NADH + Acetyl-CoA + CO2  ( Bundle sheath mitochondria)
   Genes: LOC100274311 [GRMZM2G001898]

7. malonyl-CoA carboxy-lyase (acetyl-CoA-forming)
   Acetyl-CoA + CO2 -> Malonyl-CoA  ( Bundle sheath mitochondria)
   Genes: LOC103647398 [GRMZM2G043501]

8. 3-Oxopropanoate NADP+ oxidoreductase (decarboxylating, CoA-acetylating)
   CoA + NADP + 3-Oxopropanoate <-> H+ + Acetyl-CoA + CO2 + NADPH  ( Bundle sheath mitochondria)
   Genes: LOC100274311 [GRMZM2G001898]

9. L-Alanine 3-oxopropanoate aminotransferase
   L-Alanine + 3-Oxopropanoate -> Pyruvate + B-Alanine  ( Bundle sheath mitochondria)
   Genes: LOC100282236 [GRMZM2G093900] or LOC100274974 [GRMZM2G127350] or LOC100384690 [GRMZM2G107739] or LOC100274974 [GRMZM2G127350] or LOC103652550 [GRMZM2G010211] or LOC100274974 [GRMZM2G127350] or LOC100279249 [GRMZM2G030571] or LOC100384690 [GRMZM2G107739] or LOC103652550 [GRMZM2G010211] or LOC100384690 [GRMZM2G107739] or LOC100279249 [GRMZM2G030571] or LOC103652550 [GRMZM2G010211] or LOC100279249 [GRMZM2G030571]

10. 3-Oxopropanoate hydro-lyase
   3-Oxopropanoate <-> H2O + Propynoate  ( Bundle sheath mitochondria)

11. L-aspartate 1-carboxy-lyase (beta-alanine-forming)
   L-Aspartate -> CO2 + B-Alanine  ( Bundle sheath plastid)
   Genes: GRMZM2G055452

12. (R)-Pantoate beta-alanine ligase (AMP-forming)
   ATP + B-Alanine + (R)-Pantoate -> Diphosphate + AMP + Pantothenate  ( Bundle sheath plastid)
   Genes: GRMZM2G012260 or LOC100191171 [GRMZM5G876146]

13. L-aspartate 1-carboxy-lyase (beta-alanine-forming)
   L-Aspartate -> CO2 + B-Alanine  ( Bundle Sheath Peroxisome)
   Genes: GRMZM2G055452

14. L-aspartate 1-carboxy-lyase (beta-alanine-forming)
   L-Aspartate -> B-Alanine + CO2  ( Mesophyll cytosol)
   Genes: GRMZM2G055452

15. L-aspartate 1-carboxy-lyase (beta-alanine-forming)
   L-Aspartate -> CO2 + B-Alanine  ( Mesophyll mitochondria)
   Genes: GRMZM2G055452

16. L-aspartate 1-carboxy-lyase (beta-alanine-forming)
   L-Aspartate -> CO2 + B-Alanine  ( Mesophyll plastid)
   Genes: GRMZM2G055452

17. beta-alanine 2-oxoglutarate aminotransferase
   B-Alanine + 2-Ketoglutarate <-> Glt + 3-Oxopropanoate  ( Mesophyll plastid)
   Genes: GRMZM5G891209

18. 3-Oxopropanoate NAD+ oxidoreductase (decarboxylating, CoA-acetylating)
   NAD + CoA + 3-Oxopropanoate -> NADH + Acetyl-CoA + CO2 + H+  ( Mesophyll plastid)
   Genes: LOC100274311 [GRMZM2G001898]

19. 3-Oxopropanoate hydro-lyase
   3-Oxopropanoate <-> H2O + Propynoate  ( Mesophyll plastid)

20. 3-Oxopropanoate NAD+ oxidoreductase (decarboxylating, CoA-acetylating)
   CoA + NAD + 3-Oxopropanoate -> CO2 + H+ + NADH + Acetyl-CoA  ( Bundle sheath cytosol)
   Genes: LOC100274311 [GRMZM2G001898]

21. malonyl-CoA carboxy-lyase (acetyl-CoA-forming)
   CO2 + Acetyl-CoA -> Malonyl-CoA  ( Bundle sheath cytosol)
   Genes: LOC103647398 [GRMZM2G043501]

22. 3-Oxopropanoate NADP+ oxidoreductase (decarboxylating, CoA-acetylating)
   CoA + NADP + 3-Oxopropanoate <-> CO2 + H+ + NADPH + Acetyl-CoA  ( Bundle sheath cytosol)
   Genes: LOC100274311 [GRMZM2G001898]

23. 3-Oxopropanoate NAD+ oxidoreductase (decarboxylating, CoA-acetylating)
   CoA + NAD + 3-Oxopropanoate -> CO2 + H+ + NADH + Acetyl-CoA  ( Mesophyll cytosol)
   Genes: LOC100274311 [GRMZM2G001898]

24. L-Alanine 3-oxopropanoate aminotransferase
   L-Alanine + 3-Oxopropanoate -> Pyruvate + B-Alanine  ( Mesophyll mitochondria)
   Genes: LOC100282236 [GRMZM2G093900] or LOC100274974 [GRMZM2G127350] or LOC100384690 [GRMZM2G107739] or LOC100274974 [GRMZM2G127350] or LOC103652550 [GRMZM2G010211] or LOC100274974 [GRMZM2G127350] or LOC100279249 [GRMZM2G030571] or LOC100384690 [GRMZM2G107739] or LOC103652550 [GRMZM2G010211] or LOC100384690 [GRMZM2G107739] or LOC100279249 [GRMZM2G030571] or LOC103652550 [GRMZM2G010211] or LOC100279249 [GRMZM2G030571]

25. beta-alanine 2-oxoglutarate aminotransferase
   Glt + 3-Oxopropanoate -> 2-Ketoglutarate + B-Alanine  ( Mesophyll mitochondria)
   Genes: GRMZM5G891209

26. propanoyl-CoA electron-transfer flavoprotein 2,3-oxidoreductase
   FAD + Propanoyl-CoA <-> FADH2 + Acrylyl-CoA  ( Bundle sheath mitochondria)
   Genes: LOC100502333 [GRMZM2G001297]

27. propanoyl-CoA electron-transfer flavoprotein 2,3-oxidoreductase
   Acrylyl-CoA + FADH2 -> FAD + Propanoyl-CoA  ( Bundle sheath plastid)
   Genes: LOC100502333 [GRMZM2G001297]

28. propanoyl-CoA electron-transfer flavoprotein 2,3-oxidoreductase
   FAD + Propanoyl-CoA <-> Acrylyl-CoA + FADH2  ( Bundle Sheath Peroxisome)
   Genes: LOC100502333 [GRMZM2G001297]

29. 3-Hydroxypropionyl-CoA hydro-lyase
   H2O + Acrylyl-CoA -> 3-Hydroxy-Propionyl-CoA  ( Bundle Sheath Peroxisome)
   Genes: LOC100285945 [GRMZM2G132903] or LOC100284299 [GRMZM2G094655]

30. rxn02261
   H2O + 3-Hydroxy-Propionyl-CoA -> CoA + 3-Hydroxy-Propionate  ( Bundle Sheath Peroxisome)
   Genes: LOC100283469 [GRMZM2G181227] or LOC100272777 [GRMZM2G047564] or LOC100283469 [GRMZM2G181227] or GRMZM5G854571 or LOC100283469 [GRMZM2G181227] or AC234154.1_FGP007 or LOC100283469 [GRMZM2G181227] or LOC100283920 [GRMZM2G042818] or LOC100283469 [GRMZM2G181227] or LOC103648212 [GRMZM2G034153] or LOC100283469 [GRMZM2G181227] or LOC103649476 [GRMZM2G115630] or LOC100283469 [GRMZM2G181227] or LOC103648215 [GRMZM2G000092] or LOC100283469 [GRMZM2G181227] or LOC100382650 [GRMZM2G107741] or LOC100272777 [GRMZM2G047564] or GRMZM5G854571 or LOC100272777 [GRMZM2G047564] or AC234154.1_FGP007 or LOC100272777 [GRMZM2G047564] or LOC100283920 [GRMZM2G042818] or LOC100272777 [GRMZM2G047564] or LOC103648212 [GRMZM2G034153] or LOC100272777 [GRMZM2G047564] or LOC103649476 [GRMZM2G115630] or LOC100272777 [GRMZM2G047564] or LOC103648215 [GRMZM2G000092] or LOC100272777 [GRMZM2G047564] or LOC100382650 [GRMZM2G107741] or GRMZM5G854571 or AC234154.1_FGP007 or GRMZM5G854571 or LOC100283920 [GRMZM2G042818] or GRMZM5G854571 or LOC103648212 [GRMZM2G034153] or GRMZM5G854571 or LOC103649476 [GRMZM2G115630] or GRMZM5G854571 or LOC103648215 [GRMZM2G000092] or GRMZM5G854571 or LOC100382650 [GRMZM2G107741] or AC234154.1_FGP007 or LOC100283920 [GRMZM2G042818] or AC234154.1_FGP007 or LOC103648212 [GRMZM2G034153] or AC234154.1_FGP007 or LOC103649476 [GRMZM2G115630] or AC234154.1_FGP007 or LOC103648215 [GRMZM2G000092] or AC234154.1_FGP007 or LOC100382650 [GRMZM2G107741] or LOC100283920 [GRMZM2G042818] or LOC103648212 [GRMZM2G034153] or LOC100283920 [GRMZM2G042818] or LOC103649476 [GRMZM2G115630] or LOC100283920 [GRMZM2G042818] or LOC103648215 [GRMZM2G000092] or LOC100283920 [GRMZM2G042818] or LOC100382650 [GRMZM2G107741] or LOC103648212 [GRMZM2G034153] or LOC103649476 [GRMZM2G115630] or LOC103648212 [GRMZM2G034153] or LOC103648215 [GRMZM2G000092] or LOC103648212 [GRMZM2G034153] or LOC100382650 [GRMZM2G107741] or LOC103649476 [GRMZM2G115630] or LOC103648215 [GRMZM2G000092] or LOC103649476 [GRMZM2G115630] or LOC100382650 [GRMZM2G107741] or LOC103648215 [GRMZM2G000092] or LOC100382650 [GRMZM2G107741]

31. 3-hydroxypropanoate NAD+ oxidoreductase
   NAD + 3-Hydroxy-Propionate -> H+ + NADH + 3-Oxopropanoate  ( Bundle Sheath Peroxisome)

32. 3-Oxopropanoate NAD+ oxidoreductase (decarboxylating, CoA-acetylating)
   CoA + NAD + 3-Oxopropanoate -> H+ + NADH + Acetyl-CoA + CO2  ( Bundle Sheath Peroxisome)
   Genes: LOC100274311 [GRMZM2G001898]

33. 3-Oxopropanoate NADP+ oxidoreductase (decarboxylating, CoA-acetylating)
   H+ + NADPH + Acetyl-CoA + CO2 -> CoA + NADP + 3-Oxopropanoate  ( Bundle Sheath Peroxisome)
   Genes: LOC100274311 [GRMZM2G001898]

34. beta-alanine 2-oxoglutarate aminotransferase
   Glt + 3-Oxopropanoate -> 2-Ketoglutarate + B-Alanine  ( Bundle Sheath Peroxisome)
   Genes: GRMZM5G891209

35. 3-Oxopropanoate hydro-lyase
   3-Oxopropanoate <-> H2O + Propynoate  ( Bundle Sheath Peroxisome)

36. propanoyl-CoA electron-transfer flavoprotein 2,3-oxidoreductase
   Propanoyl-CoA + FAD <-> Acrylyl-CoA + FADH2  ( Mesophyll plastid)
   Genes: LOC100502333 [GRMZM2G001297]

37. 3-Oxopropanoate hydro-lyase
   3-Oxopropanoate <-> H2O + Propynoate  ( Bundle sheath cytosol)

38. 3-Oxopropanoate hydro-lyase
   3-Oxopropanoate <-> H2O + Propynoate  ( Bundle sheath plastid)

39. 3-Oxopropanoate hydro-lyase
   3-Oxopropanoate <-> H2O + Propynoate  ( Mesophyll cytosol)

40. 3-Oxopropanoate hydro-lyase
   3-Oxopropanoate <-> H2O + Propynoate  ( Mesophyll mitochondria)

41. primary-amine oxidase
   H2O + Oxygen + 1,3-Diaminopropane -> Hydrogen Peroxide + Ammonia + 3-Aminopropanal  ( Bundle sheath mitochondria)
   Genes: LOC100383438 [GRMZM2G147884] or LOC103641531 [GRMZM2G359298] or LOC100383438 [GRMZM2G147884] or LOC100279491 [GRMZM2G042660] or LOC103641531 [GRMZM2G359298] or LOC100279491 [GRMZM2G042660]

42. 3-aminopropanal NAD+ oxidoreductase
   H2O + NAD + 3-Aminopropanal -> H+ + NADH + B-Alanine  ( Bundle sheath mitochondria)
   Genes: LOC100282748 [GRMZM2G130440] or rf2 or LOC542567 [aldh2]

43. primary-amine oxidase
   H2O + Oxygen + 1,3-Diaminopropane -> Hydrogen Peroxide + Ammonia + 3-Aminopropanal  ( Mesophyll mitochondria)
   Genes: LOC100383438 [GRMZM2G147884] or LOC103641531 [GRMZM2G359298] or LOC100383438 [GRMZM2G147884] or LOC100279491 [GRMZM2G042660] or LOC103641531 [GRMZM2G359298] or LOC100279491 [GRMZM2G042660]

44. 3-aminopropanal NAD+ oxidoreductase
   H2O + NAD + 3-Aminopropanal -> H+ + NADH + B-Alanine  ( Mesophyll mitochondria)
   Genes: LOC100282748 [GRMZM2G130440] or rf2 or LOC542567 [aldh2]

Genes: LOC103647398, GRMZM2G055452, LOC100274311, LOC100282748, rf2, LOC542567, LOC100282236, LOC100274974, LOC100384690, LOC103652550, LOC100279249, GRMZM5G891209, LOC100502333, GRMZM2G012260, LOC100191171, LOC100285945, LOC100284299, LOC100383438, LOC103641531, LOC100279491, LOC100283469, LOC100272777, GRMZM5G854571, AC234154.1_FGP007, LOC100283920, LOC103648212, LOC103649476, LOC103648215, LOC100382650